28091.9 (emmamglass/Bacterial_Pathogens_GENRE_Database): Transport
Organism: Neisseria weaveri
37 reactions.
The model file names no subsystems; reactions are grouped by the subsystem or pathway that their identifiers have in BiGG, VMH, KEGG or MetaCyc, so a group may be only a fragment of its pathway.

1. manganese transport in via proton symport (rxn05618_c), EC 2.A.55.-.-
   Mn2+ [extracellular] + H+ [extracellular] <=> Mn2+ [cytosol] + H+ [cytosol]

2. Light_rxn_2 (rxn31585_c)
   3 Phosphate [extracellular] + 3 ADP [cytosol] + 14 H+ [extracellular] <=> 3 H2O [cytosol] + 3 ATP [cytosol] + 11 H+ [cytosol]

3. Co(III) Reductase: S. oneidensis (rxn13678_c)
   2 Co3+ [extracellular] + mql7 [extracellular] <=> Menaquinone 7 [cytosol] + 2 H+ [cytosol] + 2 Co2+ [cytosol]

4. cobalt (Co+2) transport out via proton antiport (periplasm) (rxn08240_c)
   H+ [extracellular] + Co2+ [extracellular] <=> H+ [cytosol] + Co2+ [cytosol]

5. Nitrite Reductase (rxn13735_c), EC 1.7.2.2
   Nitrite [extracellular] + H+ [extracellular] + 3 mql7 [extracellular] <=> 2 H2O [cytosol] + NH3 [cytosol] + 3 Menaquinone 7 [cytosol]

6. ADP:ATP exchange (rxn45866_c)
   Phosphate [extracellular] <=> ATP [cytosol] + ADP [cytosol] + Phosphate [cytosol]

7. magnesium (Mg+2) transport in/out via proton antiport (periplasm) (rxn08921_c)
   2 H+ [extracellular] + Mg [extracellular] <=> 2 H+ [cytosol] + Mg [cytosol]

8. electrogenic potassium:proton antiport (rxn41398_c)
   K+ [extracellular] + 2 H+ [extracellular] <=> 2 H+ [cytosol] + K+ [cytosol]

9. Mitochondrial thiamine pyrophosphate carrier 1 (rxn13096_c)
   TPP [extracellular] <=> TPP [cytosol]

10. Cotransport of L-histidine and H+ (rxn44825_c)
   2 H+ [extracellular] + 2 L-Histidine [extracellular] <=> 2 H+ [cytosol] + 2 L-Histidine [cytosol]

11. Transport of dethiobiotin, mitochondrial (rxn13121_c)
   Dethiobiotin [extracellular] <=> Dethiobiotin [cytosol]

12. nitrite transport out via proton antiport (rxn05626_c)
   H+ [extracellular] + Nitrite [extracellular] <=> H+ [cytosol] + Nitrite [cytosol]

13. Nadh Transport, Glyoxysome (rxn34247_c)
   H+ [extracellular] <=> NADH [cytosol] + H+ [cytosol]

14. calcium / sodium antiporter (rxn10448_c)
   Ca2+ [extracellular] + Na+ [extracellular] <=> Ca2+ [cytosol] + Na+ [cytosol]

15. rxn11081 (rxn11081_c)
   Cytidine [cytosol] => Cystine [extracellular] + H+ [extracellular]

16. L-cystine:proton symport (rxn43401_c)
   Cystine [extracellular] + H+ [extracellular] <=> Cystine [cytosol] + H+ [cytosol]

17. Cotransport of L-glycine and H+ (rxn42058_c)
   2 Glycine [extracellular] + 2 H+ [extracellular] <=> 2 Glycine [cytosol] + 2 H+ [cytosol]

18. sodium independent glutamine/arginine exchange (rxn27379_c)
   L-Arginine [extracellular] + L-Glutamine [extracellular] <=> L-Arginine [cytosol] + L-Glutamine [cytosol]

19. Cotransport of L-methionine and H+ (rxn47471_c)
   2 L-Methionine [extracellular] + 2 H+ [extracellular] <=> 2 L-Methionine [cytosol] + 2 H+ [cytosol]

20. Trans-Rxnbwi-115362.Ce.Maizeexp.Val_Val (rxn05245_c)
   L-Valine [extracellular] <=> L-Valine [cytosol]

21. Trans-Rxnbwi-115637.Ce.Maizeexp.Thr_Thr (rxn05300_c)
   H+ [extracellular] + L-Threonine [extracellular] <=> H+ [cytosol] + L-Threonine [cytosol]

22. Cotransport of L-serine and H+ (rxn42988_c)
   2 L-Serine [extracellular] + 2 H+ [extracellular] <=> 2 L-Serine [cytosol] + 2 H+ [cytosol]

23. Cotransport of L-phenylalanine and H+ (rxn40745_c)
   2 L-Phenylalanine [extracellular] + 2 H+ [extracellular] <=> 2 L-Phenylalanine [cytosol] + 2 H+ [cytosol]

24. Chloride/Proton Antiport (rxn08233_c)
   2 Cl- [extracellular] + H+ [extracellular] <=> H+ [cytosol] + 2 Cl- [cytosol]

25. Trans-Rxnavi-26568.Ce (rxn05468_c)
   O2 [extracellular] <=> O2 [cytosol]

26. L-tyrosine transport via diffusion (extracellular to periplasm) (rxn09339_c)
   L-Tyrosine [extracellular] <=> L-Tyrosine [cytosol]

27. Trans-Rxnbwi-115362.Ce.Maizeexp.Asn_Asn (rxn05220_c)
   L-Asparagine [extracellular] <=> L-Asparagine [cytosol]

28. tryptophan uptake (rxn05222_c)
   L-Tryptophan [extracellular] <=> L-Tryptophan [cytosol]

29. - (rxn32502_c)
   L-Glutamate [extracellular] + L-Proline [extracellular] <=> L-Glutamate [cytosol] + L-Proline [cytosol]

30. aspartate-glutamate peroxisomal shuttle (rxn09865_c)
   L-Glutamate [extracellular] + L-Aspartate [extracellular] <=> L-Glutamate [cytosol] + L-Aspartate [cytosol]

31. Ferric Iron Updtake (Oxidizing), Plasma Membrane (rxn34424_c)
   O2 [extracellular] + 4 H+ [extracellular] + 4 Fe2+ [extracellular] <=> 2 H2O [cytosol] + 4 fe3 [cytosol]

32. L-lysine transport via diffusion (extracellular to periplasm) (rxn08856_c)
   L-Lysine [extracellular] <=> L-Lysine [cytosol]

33. D-glucose transport via PEP:Pyr PTS (periplasm) (rxn08612_c)
   D-Glucose [extracellular] + Phosphoenolpyruvate [cytosol] => Pyruvate [cytosol] + D-glucose-6-phosphate [cytosol]

34. Cotransport of L-alanine and H+ (rxn47859_c)
   2 L-Alanine [extracellular] + 2 H+ [extracellular] <=> 2 L-Alanine [cytosol] + 2 H+ [cytosol]

35. Cotransport of L-cysteine and H+ (rxn47074_c)
   2 H+ [extracellular] + 2 L-Cysteine [extracellular] <=> 2 H+ [cytosol] + 2 L-Cysteine [cytosol]

36. Cotransport of L-leucine and H+ (rxn46214_c)
   2 H+ [extracellular] + 2 L-Leucine [extracellular] <=> 2 H+ [cytosol] + 2 L-Leucine [cytosol]

37. L-isoleucine transport via diffusion (extracellular to periplasm) (rxn08747_c)
   L-Isoleucine [extracellular] <=> L-Isoleucine [cytosol]